# Cyanoamino acid metabolism - Bordetella pertussis Tohama I
KEGG pathway bpe00460
Organism: Bordetella pertussis Tohama I (Prokaryotes > Bacteria > Betaproteobacteria > Bordetella)
Projected from a reference pathway through KEGG orthologs, so not all of it need apply to this organism.
Class: Metabolism > Metabolism of other amino acids

## Reactions
  Formamide => Ammonia. Formamide + H2O <=> Formate + Ammonia (R00524, EC 3.5.1.49). Catalysed by formamidase: fmdA (BP1516).
  L-Asparagine => L-Aspartate. L-Asparagine + H2O <=> L-Aspartate + Ammonia (R00485, EC 3.5.1.1). Catalysed by L-asparaginase / beta-aspartyl-peptidase: BP2398.
  3-Cyano-L-alanine => gamma-Glutamyl-beta-cyanoalanine. 3-Cyano-L-alanine + L-Glutamate <=> gamma-Glutamyl-beta-cyanoalanine + H2O (R03970, EC 2.3.2.2). Catalysed by gamma-glutamyltranspeptidase / glutathione hydrolase: BP2693, BP3107, BP3052, ggt (BP0252).
  3-Aminopropiononitrile => gamma-Glutamyl-beta-aminopropiononitrile. 3-Aminopropiononitrile + L-Glutamate <=> gamma-Glutamyl-beta-aminopropiononitrile + H2O (R03971, EC 2.3.2.2). Catalysed by gamma-glutamyltranspeptidase / glutathione hydrolase: BP2693, BP3107, BP3052, ggt.
  Glycine <=> L-Serine. 5,10-Methylenetetrahydrofolate + Glycine + H2O <=> Tetrahydrofolate + L-Serine (R00945, EC 2.1.2.1). Catalysed by glycine hydroxymethyltransferase: glyA (BP2952).
